Cardiolipin Biosynthesis CL(10:0/i-16:0/i-24:0/a-25:0) (SMP0181889, PW183581)

Organism: Homo sapiens
Category: Metabolite Pathway / Metabolic

Description
Cardiolipin (CL) is an important component of the inner mitochondrial membrane where it constitutes about 20% of the total lipid composition. It is essential for the optimal function of numerous enzymes that are involved in mitochondrial energy metabolism (Wikipedia). Cardiolipin biosynthesis occurs mainly in the mitochondria, but there also exists an alternative synthesis route for CDP-diacylglycerol that takes place in the endoplasmic reticulum. This second route may supplement this pathway. All membrane-localized enzymes are coloured dark green in the image. First, dihydroxyacetone phosphate (or glycerone phosphate) from glycolysis is used by the cytosolic enzyme glycerol-3-phosphate dehydrogenase [NAD(+)] to synthesize sn-glycerol 3-phosphate. Second, the mitochondrial outer membrane enzyme glycerol-3-phosphate acyltransferase esterifies an acyl-group to the sn-1 position of sn-glycerol 3-phosphate to form 1-acyl-sn-glycerol 3-phosphate (lysophosphatidic acid or LPA). Third, the enzyme 1-acyl-sn-glycerol-3-phosphate acyltransferase converts LPA into phosphatidic acid (PA or 1,2-diacyl-sn-glycerol 3-phosphate) by esterifying an acyl-group to the sn-2 position of the glycerol backbone. PA is then transferred to the inner mitochondrial membrane to continue cardiolipin synthesis. Fourth, magnesium-dependent phosphatidate cytidylyltransferase catalyzes the conversion of PA into CDP-diacylglycerol. Fifth, CDP-diacylglycerol--glycerol-3-phosphate 3-phosphatidyltransferase synthesizes phosphatidylglycerophosphate (PGP). Sixth, phosphatidylglycerophosphatase and protein-tyrosine phosphatase dephosphorylates PGP to form phosphatidylglycerol (PG). Last, cardiolipin synthase catalyzes the synthesis of cardiolipin by transferring a phosphatidyl group from a second CDP-diacylglycerol to PG. It requires a divalent metal cation cofactor.

Reactions among these elements
1. Dihydroxyacetone phosphate + NADH => Glycerol 3-phosphate + NAD; catalysed by Glycerol-3-phosphate dehydrogenase [NAD(+)], cytoplasmic (GPD1)
2. Decanoyl-CoA + Glycerol 3-phosphate => Coenzyme A + LysoPA(10:0/0:0); catalysed by Glycerol-3-phosphate acyltransferase (GPAM), glycerol-3-phosphate acyltransferase
3. LysoPA(10:0/0:0) + Isohexadecanoyl-CoA => Coenzyme A + PA(10:0/i-16:0); catalysed by 1-Acyl-sn-glycerol-3-phosphate acyltransferase epsilon

Proteins
Glycerol-3-phosphate dehydrogenase [NAD(+)], cytoplasmic (GPD1, P21695); 1-Acyl-sn-glycerol-3-phosphate acyltransferase epsilon (AGPAT5, Q9NUQ2); Phosphatidate cytidylyltransferase 2 (CDS2, O95674); CDP-diacylglycerol--glycerol-3-phosphate 3-phosphatidyltransferase, mitochondrial (PGS1, Q32NB8); Phosphatidylglycerophosphatase and protein-tyrosine phosphatase 1 (PTPMT1, Q8WUK0); Cardiolipin synthase (CRLS1, Q9UJA2); Glycerol-3-phosphate acyltransferase

Genes in the diagram
GPAM

Metabolites
CDP-DG(i-24:0/a-25:0); Coenzyme A; Cytidine monophosphate; Cytidine triphosphate; Decanoyl-CoA; Dihydroxyacetone phosphate; Glycerol 3-phosphate; Hydrogen Ion; Isohexadecanoyl-CoA; LysoPA(10:0/0:0); NAD; NADH; PA(10:0/i-16:0); PG(16:0/16:0); Phosphate; Pyrophosphate; Water

References
PMID 16678169, PMID 21173190, PMID 22409430, PMID 18238778, PMID 16460752, PMID 24549054, PMID 7772607, PMID 14702039, PMID 17974005